Cardiolipin Biosynthesis CL(22:5(4Z,7Z,10Z,13Z,16Z)/20:2(11Z,14Z)/18:1(9Z)/22:5(4Z,7Z,10Z,13Z,16Z)) (SMP0330425)

Organism: Mus musculus
Category: Metabolite Pathway / Metabolic

Description:
Cardiolipin (CL) is an important component of the inner mitochondrial membrane where it constitutes about 20% of the total lipid composition. It is essential for the optimal function of numerous enzymes that are involved in mitochondrial energy metabolism (Wikipedia). Cardiolipin biosynthesis occurs mainly in the mitochondria, but there also exists an alternative synthesis route for CDP-diacylglycerol that takes place in the endoplasmic reticulum. This second route may supplement this pathway. All membrane-localized enzymes are coloured dark green in the image. First, dihydroxyacetone phosphate (or glycerone phosphate) from glycolysis is used by the cytosolic enzyme glycerol-3-phosphate dehydrogenase [NAD(+)] to synthesize sn-glycerol 3-phosphate. Second, the mitochondrial outer membrane enzyme glycerol-3-phosphate acyltransferase esterifies an acyl-group to the sn-1 position of sn-glycerol 3-phosphate to form 1-acyl-sn-glycerol 3-phosphate (lysophosphatidic acid or LPA). Third, the enzyme 1-acyl-sn-glycerol-3-phosphate acyltransferase converts LPA into phosphatidic acid (PA or 1,2-diacyl-sn-glycerol 3-phosphate) by esterifying an acyl-group to the sn-2 position of the glycerol backbone. PA is then transferred to the inner mitochondrial membrane to continue cardiolipin synthesis. Fourth, magnesium-dependent phosphatidate cytidylyltransferase catalyzes the conversion of PA into CDP-diacylglycerol. Fifth, CDP-diacylglycerol--glycerol-3-phosphate 3-phosphatidyltransferase synthesizes phosphatidylglycerophosphate (PGP). Sixth, phosphatidylglycerophosphatase and protein-tyrosine phosphatase dephosphorylates PGP to form phosphatidylglycerol (PG). Last, cardiolipin synthase catalyzes the synthesis of cardiolipin by transferring a phosphatidyl group from a second CDP-diacylglycerol to PG. It requires a divalent metal cation cofactor.

References:
PMID 3027100, PMID 3755721, PMID 3015943, PMID 1721057, PMID 16682971, PMID 16141072